One subsystem of Automatic model generated with PRIAM (SantosRAC/UNICAMP_RACSMaster), a genome-scale metabolic model of an organism or community that the file does not name: 3 reactions and 3 genes.
The model file names no subsystems; reactions are grouped by the subsystem or pathway that their identifiers have in BiGG, VMH, KEGG or MetaCyc, so a group may be only a fragment of its pathway.

- Palmitoyl-CoA + Malonyl-CoA -> CoA + 3-Oxostearoyl-CoA + CO2 in the default Compartment. rxn07572, encoded by (evm.model.KI545895.1.95) or (evm.model.KI545895.1.95). KEGG R07758.
- H+ + NADPH + 3-Oxostearoyl-CoA -> NADP+ + 3-Hydroxyoctadecanoyl-CoA in the default Compartment. rxn07573, encoded by evm.model.KI545853.1.138. KEGG R07759.
- Oxygen + 2 H+ + 2 Ferrocytochrome b5 + Stearoyl-CoA <-> Oleoyl-CoA + 2 Ferricytochrome b5 + 2 H2O in the default Compartment. steroyl-CoA,hydrogen-donor:oxygen oxidoreductase, encoded by evm.model.KI545851.1.510. KEGG R02222.

Subsystem: Biosynthesis of unsaturated fatty acids